Inositol phosphate metabolism in Clostridium tetani (strain Massachusetts / E88)
Subsystem of Path2Models BMID000000140941, a genome-scale metabolic model of Clostridium tetani (strain Massachusetts / E88). It holds 10 reactions and 12 genes.
The model assigns no subsystems; reactions are grouped by the KEGG pathway of their KEGG reaction, so a group may be only a fragment of its pathway. Arrows are two-way because the pipeline did not curate directions.

reaction | equation | compartment | EC | gene rule | PMID
D-glyceraldehyde-3-phosphate aldose-ketose-isomerase | glycerone phosphate ⇌ D-glyceraldehyde 3-phosphate | intracellular | 5.3.1.1 | tpiA [CTC00380] or MetaCyc_GJAM_337_MONOMER | -
1-Phosphatidyl-D-myo-inositol inositolphosphohydrolase | H2O + a 1-phosphatidyl-1D-myo-inositol ⇌ 1,2-diacyl-sn-glycerol + 1D-myo-inositol 1-phosphate(2-) | intracellular | 3.1.4.3, 4.6.1.13 | CTC_RS04980 [CTC00990] | -
1-Phosphatidyl-1D-myo-inositol-4,5-bisphosphate inositoltrisphosphohydrolase | H2O + 1-phosphatidyl-1D-myo-inositol 3,4-bisphosphate ⇌ H(+) + 1D-myo-inositol 1,4,5-trisphosphate + 1,2-diacyl-sn-glycerol | intracellular | 3.1.4.11 | MetaCyc_GJAM_905_MONOMER | -
2,4,6/3,5-Pentahydroxycyclohexanone hydro-lyase | H(+) + 3D-3,5/4-trihydroxycyclohexane-1,2-dione + H2O ⇌ 2,4,6/3,5-pentahydroxycyclohexanone | intracellular | 4.2.1.44 | iolE [CTC00512] | -
myo-Inositol:NAD+ 2-oxidoreductase | H(+) + NADH(2-) + 2,4,6/3,5-pentahydroxycyclohexanone ⇌ myo-inositol + NAD(+) | intracellular | 1.1.1.18 | iolG [CTC00511] or CTC_RS02570 [CTC00513] | -
D-chiro-inositol:NAD+ oxidoreductase | H(+) + NADH(2-) + 2D-2,3,5/4,6-pentahydroxycyclohexanone ⇌ 1D-chiro-inositol + NAD(+) | intracellular | 1.1.1.18, 1.1.1.n6 | iolG [CTC00511] or CTC_RS02570 [CTC00513] | -
3D-(3,5/4)-Trihydroxycyclohexane-1,2-dione acylhydrolase (decyclizing) | H(+) + 3D-3,5/4-trihydroxycyclohexane-1,2-dione + H2O ⇌ H(+) + 5-deoxy-D-glucuronate | intracellular | 3.7.1.-, 3.7.1.n2 | iolD [CTC00510] | -
5-Deoxy-glucuranate isomerase | 5-dehydro-2-deoxy-D-gluconate ⇌ 5-deoxy-D-glucuronate | intracellular | 5.3.1.-, 5.3.1.n1 | CTC_RS02550 [CTC00509] | -
ATP:5-dehydro-2-deoxy-D-gluconate 6-phosphotransferase | H(+) + 6-phosphonato-5-dehydro-2-deoxy-D-gluconate(3-) + ADP ⇌ 5-dehydro-2-deoxy-D-gluconate + ATP | intracellular | 2.7.1.92 | iolC [CTC00508] or MetaCyc_GJAM_451_MONOMER | -
ATP:1-phosphatidyl-1D-myo-inositol-4-phosphate 5-phosphotransferase | H(+) + 1-phosphatidyl-1D-myo-inositol 3,4-bisphosphate + ADP ⇌ 1-phosphatidyl-1D-myo-inositol 4-phosphate + ATP | intracellular | 2.7.1.154, 2.7.1.68 | MetaCyc_GJAM_1648_MONOMER | -